iMJC1_nov23 (hanepira/GSMM_iMJC1): Arginine and proline metabolism
Organism: Methylocystis parvus
22 reactions and 15 genes.
The model file names no subsystems; reactions are grouped by the subsystem or pathway that their identifiers have in BiGG, VMH, KEGG or MetaCyc, so a group may be only a fragment of its pathway.

reaction | equation | compartment | EC | gene rule | PMID
rxn02090_c0: Creatinine iminohydrolase | H2O + H+ + Creatinine <-> NH3 + N-Methylhydantoin | cytosol_0 | 3.5.4.1, 3.5.4.21 | - | -
rxn01635_c0: 1-Pyrroline-4-hydroxy-2-carboxylate aminohydrolase (decyclizing) | NH3 + 2,5-Dioxopentanoate -> H2O + H+ + 1-Pyrroline-4-hydroxy-2-carboxylate | cytosol_0 | 3.5.4.22 | OGR47_12150 | -
rxn05127_c0: gamma-glutamyl-gamma aminobutyric acid dehydrogenase | H2O + NADP + gamma-glutamyl-gamma-butyraldehyde -> NADPH + 2 H+ + gamma-Glutamyl-GABA | cytosol_0 | 1.2.1.- | - | -
rxn01637_c0: N2-Acetyl-L-ornithine:2-oxoglutarate aminotransferase | 2-Oxoglutarate + N-Acetylornithine <-> L-Glutamate + 2-Acetamido-5-oxopentanoate | cytosol_0 | 2.6.1.11 | OGR47_00745 | -
rxn00179_c0: ATP:L-glutamate 5-phosphotransferase | ATP + L-Glutamate <-> ADP + L-Glutamyl 5-phosphate | cytosol_0 | 2.7.2.11 | - | -
rxn02373_c0: L glutamate 5 semialdehyde NADP plus 5 oxidoreductase phosphorylating | NADPH + H+ + L-Glutamyl 5-phosphate -> NADP + Phosphate + L-Glutamate5-semialdehyde | cytosol_0 | 1.2.1.41 | OGR47_05885 | -
rxn02374_c0: L-glutamate 5-semialdehyde dehydratase (spontaneous) | L-Glutamate5-semialdehyde -> H2O + H+ + 1-Pyrroline-5-carboxylate | cytosol_0 | - | - | -
rxn09188_c0: Proline dehydrogenase | FAD + L-Proline <-> FADH2 + 1-Pyrroline-5-carboxylate | cytosol_0 | 1.5.99.8 | - | -
rxn00931_c0: L-Proline:NADP+ 5-oxidoreductase | NADP + L-Proline <-> NADPH + 2 H+ + 1-Pyrroline-5-carboxylate | cytosol_0 | 1.5.1.2 | OGR47_09945 | -
rxn00929_c0: L-Proline:NAD+ 5-oxidoreductase | NAD + L-Proline <-> NADH + 2 H+ + 1-Pyrroline-5-carboxylate | cytosol_0 | 1.5.1.2 | - | -
rxn00467_c0: L-Ornithine:2-oxo-acid aminotransferase | 2-Oxoglutarate + Ornithine <-> L-Glutamate + L-Glutamate5-semialdehyde | cytosol_0 | 2.6.1.13 | - | -
rxn01917_c0: ATP:N-acetyl-L-glutamate 5-phosphotransferase | ATP + N-Acetyl-L-glutamate <-> ADP + n-acetylglutamyl-phosphate | cytosol_0 | 2.7.2.8 | OGR47_14250 or OGR47_14250 | -
rxn02465_c0: N acetyl L glutamate 5 semialdehyde NADP plus 5 oxidoreductase phosphrylating | NADPH + H+ + n-acetylglutamyl-phosphate -> NADP + Phosphate + 2-Acetamido-5-oxopentanoate | cytosol_0 | 1.2.1.38 | OGR47_07815 | -
rxn05012_c0: carbamoyl-phosphate:N2-acetyl-L-ornithine carbamoyltransferase | Carbamoylphosphate + N-Acetylornithine -> Phosphate + H+ + N-Acetyl-L-citrulline | cytosol_0 | 2.1.3.9 | OGR47_14105 | -
rxn00469_c0: N2-Acetyl-L-ornithine amidohydrolase | H2O + N-Acetylornithine <-> Acetate + Ornithine | cytosol_0 | 3.5.1.14, 3.5.1.16 | OGR47_12985 | -
rxn00470_c0: L ornithine carboxy lyase putrescine forming | Ornithine + H+ -> CO2 + Putrescine | cytosol_0 | 4.1.1.17 | OGR47_03145 | -
rxn00471_c0: L ornithine ammonia lyase cyclizing L proline forming | Ornithine -> NH3 + L-Proline | cytosol_0 | 4.3.1.12 | OGR47_00955 | -
rxn01019_c0: Carbamoyl-phosphate:L-ornithine carbamoyltransferase | Ornithine + Carbamoylphosphate -> Phosphate + H+ + Citrulline | cytosol_0 | 2.1.3.3 | OGR47_00740 | -
rxn01459_c0: 4-Aminobutyraldehyde:NAD+ oxidoreductase | H2O + NADP + 4-Aminobutanal -> NADPH + 2 H+ + GABA | cytosol_0 | 1.2.1.3 | - | -
rxn01851_c0: 4-aminobutanal:NAD+ 1-oxidoreductase | H2O + NAD + 4-Aminobutanal -> NADH + 2 H+ + GABA | cytosol_0 | 1.2.1.-, 1.2.1.19, 1.2.1.3 | OGR47_03715 or OGR47_03715 or OGR47_08895 | -
rxn05126_c0: rxn05126 | H2O + NAD + gamma-glutamyl-gamma-butyraldehyde -> NADH + 2 H+ + gamma-Glutamyl-GABA | cytosol_0 | 1.2.1.- | OGR47_08895 | -
rxn00002_c0: Urea-1-carboxylate amidohydrolase | H2O + 3 H+ + Allophanate -> 2 CO2 + 2 NH3 | cytosol_0 | 3.5.1.54 | OGR47_00800 or OGR47_16140 | -